SRR9220484.asm1 (Gibbons-Lab/2021_microbiome_course_data): Nucleotide Metabolism
Organism: an organism or community that the file does not name
48 reactions and 20 genes.
The model file names no subsystems; reactions are grouped by the subsystem or pathway that their identifiers have in BiGG, VMH, KEGG or MetaCyc, so a group may be only a fragment of its pathway.

- AMP + Inorganic triphosphate <=> ADP + Diphosphate in the cytosol. Adenylate kinase (Inorganic triphosphate) (EC 2.7.4.3), encoded by k141_145_26.
- AMP + Inorganic triphosphate <=> ADP + Diphosphate in the cytosol. Adenylate kinase (Inorganic triphosphate), encoded by k141_145_26.
- ADPribose + H2O => AMP + Alpha-D-Ribose 5-phosphate + 2 H+ in the cytosol. ADPribose diphosphatase, encoded by k141_56_54.
- 5-amino-1-(5-phospho-D-ribosyl)imidazole + ATP + Bicarbonate => 5-amino-1-(5-phospho-D-ribosyl)imidazole-4-carboxylate + ADP + H+ + Phosphate in the cytosol. NCAIR synthetase and NCAIR mutase, encoded by k141_111_47 and k141_111_48.
- ATP + Pyridoxamine => ADP + Pyridoxamine 5'-phosphate + H+ in the cytosol. ATP pyridoxal 5'-phosphotransferase, encoded by k141_128_38.
- ATP + CO2 + Ammonium => ADP + Carbamoyl phosphate + 2 H+ in the cytosol. Carbamate kinase, encoded by k141_53_38.
- L-Aspartate + Carbamoyl phosphate => N-Carbamoyl-L-aspartate + H+ + Phosphate in the cytosol. Aspartate carbamoyltransferase, encoded by k141_72_109.
- Cytidine + DTTP <=> CMP + DTDP + H+ in the cytosol. DTTP cytidine 5'-phosphotransferase, encoded by k141_128_8.
- ATP + Ammonium + UTP => ADP + CTP + 2 H+ + Phosphate in the cytosol. CTP synthase  NH3 (EC 6.3.4.2), encoded by k141_30_124.
- ATP + Cytidine => ADP + CMP + H+ in the cytosol. Cytidine kinase (ATP), encoded by k141_128_8.
- Cytidine + GTP => CMP + GDP + H+ in the cytosol. Cytidine kinase (GTP), encoded by k141_128_8.
- Cytidine + DGTP <=> CMP + DGDP + H+ in the cytosol. Cytidylate kinase (dCMP,dGTP), encoded by k141_128_8.
- Cytidine + DATP => CMP + DADP + H+ in the cytosol. DATP cytidine 5'-phosphotransferase, encoded by k141_128_8.
- DATP + Uridine => DADP + UMP + H+ in the cytosol. DATP uridine 5'-phosphotransferase, encoded by k141_128_8.
- Cytidine + DCTP => CMP + DCDP + H+ in the cytosol. DCTP cytidine 5'-phosphotransferase, encoded by k141_128_8.
- DGTP + Uridine => DGDP + UMP + H+ in the cytosol. DGTP uridine 5'-phosphotransferase, encoded by k141_128_8.
- (S)-Dihydroorotate + NAD+ => H+ + NADH + Orotate in the cytosol. Dihydoorotic acid dehydrogenase NAD, encoded by k141_28_90.
- ATP + Deoxyribose => 2-Deoxy-D-ribose 5-phosphate + ADP + H+ in the cytosol. Deoxyribokinase, encoded by k141_75_91.
- DTTP + Uridine => DTDP + UMP + H+ in the cytosol. DTTP uridine 5'-phosphotransferase, encoded by k141_128_8.
- Cytidine + DUTP => CMP + DUDP + H+ in the cytosol. DUTP cytidine 5'-phosphotransferase, encoded by k141_128_8.
- DUTP + H2O => DUMP + Diphosphate + H+ in the cytosol. DUTP diphosphatase, encoded by k141_64_34.
- DUMP + H2O => Deoxyuridine + Phosphate in the cytosol. 5'-nucleotidase (dUMP), encoded by k141_14_10.
- Deoxyuridine + Phosphate <=> 2-Deoxy-D-ribose 1-phosphate + Uracil in the cytosol. Deoxyuridine phosphorylase, encoded by k141_35_158 or k141_35_160.
- Deoxyadenosine + Phosphate <=> 2-Deoxy-D-ribose 1-phosphate + Adenine in the cytosol. Purine-nucleoside phosphorylase (Deoxyadenosine), encoded by k141_35_158.
- Deoxyguanosine + Phosphate <=> 2-Deoxy-D-ribose 1-phosphate + Guanine in the cytosol. Purine-nucleoside phosphorylase (Deoxyguanosine), encoded by k141_35_158.
- Deoxyinosine + Phosphate <=> 2-Deoxy-D-ribose 1-phosphate + Hypoxanthine in the cytosol. Purine-nucleoside phosphorylase (Deoxyinosine), encoded by k141_35_158.
- Inosine + Phosphate <=> Hypoxanthine + Alpha-D-Ribose 1-phosphate in the cytosol. Purine-nucleoside phosphorylase (Inosine), encoded by k141_35_158.
- Adenosine + Phosphate <=> Adenine + Alpha-D-Ribose 1-phosphate in the cytosol. Purine-nucleoside phosphorylase (Adenosine), encoded by k141_35_158.
- Phosphate + Xanthosine <=> Alpha-D-Ribose 1-phosphate + Xanthine in the cytosol. Purine-nucleoside phosphorylase (Xanthosine), encoded by k141_35_158.
- Cytidine + Phosphate <=> Cytosine + Alpha-D-Ribose 1-phosphate in the cytosol. Pyrimidine-nucleoside phosphorylase (cytosine), encoded by k141_35_160.
- DUTP + Uridine => DUDP + UMP + H+ in the cytosol. DUTP uridine 5'-phosphotransferase, encoded by k141_128_8.
- ATP + L-Glutamate + TRNA (Glu) => AMP + L-Glutamyl-tRNA(Glu) + Diphosphate in the cytosol. Glutamyl-tRNA synthetase, encoded by k141_104_130.
- 5-Methylcytosine + H2O + H+ => Ammonium + Thymine in the cytosol. 5-Methylcytosine aminohydrolase (EC 3.5.4.1), encoded by k141_142_18 or k141_70_88.
- DITP(4-) + H2O => DIMP C10H12N4O7P + Diphosphate + H+ in the cytosol. Nucleoside triphosphate pyrophosphorylase (ditp), encoded by k141_131_17.
- H2O + XTP => Diphosphate + Xanthosine 5'-phosphate + H+ in the cytosol. Nucleoside triphosphate pyrophosphorylase (xtp), encoded by k141_131_17.
- DGTP + H2O => DGMP + Diphosphate + H+ in the cytosol. Nucleoside triphosphate pyrophosphorylase (dgtp), encoded by k141_131_17.
- GTP + H2O => GMP + Diphosphate + H+ in the cytosol. Nucleoside triphosphate pyrophosphorylase (gtp), encoded by k141_131_17.
- H2O + UTP => Diphosphate + UMP + H+ in the cytosol. Nucleoside triphosphate pyrophosphorylase (utp), encoded by k141_131_17.
- H2O + ITP => IMP + Diphosphate + H+ in the cytosol. Nucleoside triphosphate pyrophosphorylase (itp), encoded by k141_131_17.
- Guanosine + Phosphate => Guanine + Alpha-D-Ribose 1-phosphate in the cytosol. Purine-nucleoside phosphorylase (Guanosine), encoded by k141_35_158.
- Phosphate + Uridine => Alpha-D-Ribose 1-phosphate + Uracil in the cytosol. Pyrimidine-nucleoside phosphorylase (uracil), encoded by k141_35_160.
- Cytidine + UTP => CMP + UDP + H+ in the cytosol. UTP cytidine 5'-phosphotransferase, encoded by k141_128_8.
- DCTP + Uridine => DCDP + UMP + H+ in the cytosol. DCTP uridine 5'-phosphotransferase, encoded by k141_128_8.
- Uridine + UTP => UDP + UMP + H+ in the cytosol. UTP uridine 5'-phosphotransferase, encoded by k141_128_8.
- ATP + Uridine => ADP + UMP + H+ in the cytosol. Uridine kinase (ATP:Uridine), encoded by k141_128_8.
- GTP + Uridine => GDP + UMP + H+ in the cytosol. Uridine kinase (GTP:Uridine), encoded by k141_128_8.
- ITP + Uridine => IDP + UMP + H+ in the cytosol. Uridine kinase (ITP:Uridine), encoded by k141_128_8.
- Cytidine + ITP => CMP + IDP + H+ in the cytosol. ITP cytidine 5'-phosphotransferase, encoded by k141_74_24.

Genes: k141_145_26, k141_56_54, k141_111_47, k141_111_48, k141_72_109, k141_128_38, k141_53_38, k141_128_8, k141_30_124, k141_28_90, k141_75_91, k141_35_158, k141_35_160, k141_64_34, k141_104_130, k141_142_18, k141_70_88, k141_14_10, k141_131_17, k141_74_24